BiGG (Jingyi-Cai/OptME): Sphingolipid metabolism (part 2 of 2)
Organism: an organism or community that the file does not name
267 reactions.
The model file names no subsystems; reactions are grouped by the subsystem or pathway that their identifiers have in BiGG, VMH, KEGG or MetaCyc, so a group may be only a fragment of its pathway.

reaction | equation | compartment | EC | gene rule | PMID
CMP-N-acetylneuraminate-beta-galactosamide-alpha-2,3-sialyltransferase, Golgi apparatus | CMP-N-acetylneuraminate + Ganglioside GM1 (homo sapiens) → CMP + GD1a (homo sapiens) + H+ | Golgi apparatus | - | - | -
Beta-galactoside alpha-2,3-sialyltransferase | CMP-N-acetylneuraminate + Ganglioside GM3 (homo sapiens) → CMP + GD3 (homo sapiens) + H+ | Golgi apparatus | - | - | -
Ganglioside O-acetylation | Acetyl-CoA + GD3 (homo sapiens) → Coenzyme A + 9-O-Acetylated GD3 (homo sapiens) | Golgi apparatus | - | - | -
Beta-galactoside alpha-2,3-sialyltransferase | CMP-N-acetylneuraminate + GD3 (homo sapiens) → CMP + GT3 (homo sapiens) + H+ | Golgi apparatus | - | - | -
Ganglioside O-acetylation | Acetyl-CoA + GT3 (homo sapiens) → Coenzyme A + 9-O-Acetylated GT3 (homo sapiens) | Golgi apparatus | - | - | -
Beta-1,4 N-acetylgalactosaminyltransferase | GT3 (homo sapiens) + UDP-N-acetyl-D-galactosamine → GT2 (homo sapiens) + H+ + UDP | Golgi apparatus | - | - | -
Beta-1,3-galactosyltransferase 4 | GT2 (homo sapiens) + UDPgalactose → GT1c (homo sapiens) + H+ + UDP | Golgi apparatus | - | - | -
Alpha-N-acetylgalactosaminide alpha-2,6-sialyltransferase 2 | CMP-N-acetylneuraminate + GT1c (homo sapiens) → CMP + GQ1c (homo sapiens) + H+ | Golgi apparatus | - | - | -
Alpha-N-acetylgalactosaminide alpha-2,6-sialyltransferase 2 | CMP-N-acetylneuraminate + GQ1c (homo sapiens) → CMP + GP1c (homo sapiens) + H+ | Golgi apparatus | - | - | -
Beta-galactoside alpha-2,3-sialyltransferase | CMP-N-acetylneuraminate + GQ1c (homo sapiens) → CMP + GP1c alpha (homo sapiens) + H+ | Golgi apparatus | - | - | -
Beta-1,4 N-acetylgalactosaminyltransferase | GD3 (homo sapiens) + UDP-N-acetyl-D-galactosamine → GD2 (homo sapiens) + H+ + UDP | Golgi apparatus | - | - | -
Beta-1,3-galactosyltransferase 4 | GD2 (homo sapiens) + UDPgalactose → GD1b (homo sapiens) + H+ + UDP | Golgi apparatus | - | - | -
CMP-N-acetylneuraminate-beta-galactosamide-alpha-2,3-sialyltransferase, Golgi apparatus | CMP-N-acetylneuraminate + GD1b (homo sapiens) → CMP + GT1b (homo sapiens) + H+ | Golgi apparatus | - | - | -
Sialytransferase 7 ((alpha-N-acetylneuraminyl 2,3-betagalactosyl-1,3)-N-acetyl galactosaminide alpha-2,6-sialytransferase) F | CMP-N-acetylneuraminate + GT1b (homo sapiens) → CMP + GQ1balpha (homo sapiens) + H+ | Golgi apparatus | - | - | -
Beta-galactoside alpha-2,3-sialyltransferase | CMP-N-acetylneuraminate + GT1b (homo sapiens) → CMP + GQ1b (homo sapiens) + H+ | Golgi apparatus | - | - | -
Galactosylceramide sulfotransferase | Galactocerebroside (homo sapiens) + 3'-Phosphoadenylyl sulfate → H+ + Adenosine 3',5'-bisphosphate + Sulfatide galactocerebroside (homo sapiens) | Golgi apparatus | - | - | -
Galactosidase, alpha | Digalactosylceramide + H2O → D-Galactose + Galactocerebroside (homo sapiens) | compartment l | - | - | -
Galactocerebrosidase | Galactocerebroside (homo sapiens) + H2O → Ceramide (homo sapiens) + D-Galactose | compartment l | - | - | -
N-acylsphingosine amidohydrolase | Ceramide (homo sapiens) + H2O → Rtotal c + Sphingosine cytosol | compartment l | - | - | -
N-acetylgalactosaminidase, beta- | Beta GalNAc globoside (homo sapiens) + H+ + UDP → Globoside (homo sapiens) + UDP-N-acetyl-D-galactosamine | compartment l | - | - | -
N-acetylgalactosaminidase, alpha- | Alpha GalNAc globoside (homo sapiens) + H+ + UDP → Globoside (homo sapiens) + UDP-N-acetyl-D-galactosamine | compartment l | - | - | -
Lactosylceramide 4-alpha-galactosyltransferase | Galactosyl glucosyl ceramide + UDPgalactose → H+ + Trihexosyl ceramide + UDP | cytosol | - | - | -
Lactosylceramide 4-alpha-galactosyltransferase | Galactosyl glucosyl ceramide + UDPgalactose → H+ + Trihexosyl ceramide + UDP | Golgi apparatus | - | - | -
Beta-1,3-galactosyltransferase 3 | Trihexosyl ceramide + UDP-N-acetyl-D-galactosamine → Globoside + H+ + UDP | Golgi apparatus | 2.4.1.79 | - | -
Globoside alpha-1,3-N-acetylgalactosaminyltransferase 1 | Globoside + UDP-N-acetyl-D-galactosamine → Alpha GalNAc globoside + H+ + UDP | Golgi apparatus | - | - | -
Beta-1,3-galactosyltransferase 5 | Globoside + UDPgalactose → Galactosylgloboside + H+ + UDP | Golgi apparatus | - | - | -
Beta-galactoside alpha-2,3-sialyltransferase, Golgi apparatus | CMP-N-acetylneuraminate + Galactosylgloboside → Sialyl galactosylgloboside + CMP + H+ | Golgi apparatus | - | - | -
Alpha-N-acetylgalactosaminide alpha-2,6-sialyltransferase 2 | Sialyl galactosylgloboside + CMP-N-acetylneuraminate → Sialyl (2,3) sialyl (2,6) galactosylgloboside + CMP + H+ | Golgi apparatus | - | - | -
Beta-galactoside alpha-2,3-sialyltransferase | Sialyl galactosylgloboside + CMP-N-acetylneuraminate → Disialyl galactosylgloboside + CMP + H+ | Golgi apparatus | - | - | -
Alpha-N-acetylgalactosaminide alpha-2,6-sialyltransferase 2 | Sialyl galactosylgloboside + CMP-N-acetylneuraminate → Sialyl (1,3) sialyl (2,6) galactosylgloboside + CMP + H+ | Golgi apparatus | - | - | -
UDP-GlcNAc:betaGal beta-1,3-N-acetylglucosaminyltransferase 3, Golgi apparatus | Galactosylgloboside + UDP-N-acetyl-D-glucosamine → GlcNAc-Gal globoside + H+ + UDP | Golgi apparatus | - | - | -
UDP-GlcNAc:betaGal beta-1,3-N-acetylglucosaminyltransferase 3, Golgi apparatus | GlcNAc-Gal globoside + UDPgalactose → Gal-GlcNAc-Gal globoside + H+ + UDP | Golgi apparatus | - | - | -
Galactoside 2-alpha-L-fucosyltransferase 1 | Galactosylgloboside + GDP-L-fucose → Fucosyl galactosylgloboside + GDP + H+ | Golgi apparatus | - | - | -
Galactosylceramide sulfotransferase | Digalactosylceramide + 3'-Phosphoadenylyl sulfate → Digalactosylceramidesulfate + H+ + Adenosine 3',5'-bisphosphate | Golgi apparatus | 2.8.2.11 | - | -
Ganglioside O-acetylation | Acetyl-CoA + GD3 → Coenzyme A + 9-O-Acetylated GD3 | cytosol | - | - | -
Ganglioside O-acetylation | Acetyl-CoA + GT3 → Coenzyme A + 9-O-Acetylated GT3 | cytosol | - | - | -
Galactosidase, alpha | Digalactosylceramide + H2O → D-Galactose + D-galactosyl-N-acylsphingosine | compartment l | - | - | -
Galactocerebrosidase | D-galactosyl-N-acylsphingosine + H2O → N-acylsphingosine + D-Galactose | compartment l | - | - | -
N-acylsphingosine amidohydrolase | N-acylsphingosine + H2O → Rtotal c + Sphingosine cytosol | compartment l | - | - | -
Beta-galactosidase | Galactosyl glucosyl ceramide + H2O → D-Galactose + D-glucosyl-N-acylsphingosine | compartment l | - | - | -
Glucosylceramidase | D-glucosyl-N-acylsphingosine + H2O → N-acylsphingosine + D-Glucose | compartment l | 3.2.1.45, 3.2.1.62 | - | -
Lactosylceramide alpha-2,3-sialyltransferase, Golgi apparatus | CMP-N-acetylneuraminate + Galactosyl glucosyl ceramide → CMP + Alpha-N-acetylneuraminosyl-(2->3)-beta-D-galactosyl-(1->4)-beta-D-glucosylceramide(1-); GM3 + H+ | Golgi apparatus | - | - | -
Beta-1,4 N-acetylgalactosaminyltransferase | Alpha-N-acetylneuraminosyl-(2->3)-beta-D-galactosyl-(1->4)-beta-D-glucosylceramide(1-); GM3 + UDP-N-acetyl-D-galactosamine → N-acetyl-beta-D-galactosaminyl-(1->4)-[alpha-N-acetylneuraminosyl-(2->3)]-beta-D-galactosyl-beta-D-glucosyl-(1<->1)-ceramide anion + H+ + UDP | Golgi apparatus | - | - | -
Beta-1,3-galactosyltransferase 4 | N-acetyl-beta-D-galactosaminyl-(1->4)-[alpha-N-acetylneuraminosyl-(2->3)]-beta-D-galactosyl-beta-D-glucosyl-(1<->1)-ceramide anion + UDPgalactose → Ganglioside GM1 + H+ + UDP | Golgi apparatus | - | - | -
CMP-N-acetylneuraminate-beta-galactosamide-alpha-2,3-sialyltransferase, Golgi apparatus | CMP-N-acetylneuraminate + Ganglioside GM1 → CMP + N-acetylneuraminosyl-D-galactosyl-N-acetyl-D-galactosaminyl-(N-acetylneuraminosyl)-D-galactosyl-D-glucosylceramide dianion + H+ | Golgi apparatus | - | - | -
Alpha-N-acetylgalactosaminide alpha-2,6-sialyltransferase 2 | CMP-N-acetylneuraminate + N-acetylneuraminosyl-D-galactosyl-N-acetyl-D-galactosaminyl-(N-acetylneuraminosyl)-D-galactosyl-D-glucosylceramide dianion → CMP + GT1aalpha + H+ | Golgi apparatus | - | - | -
Alpha-N-acetylgalactosaminide alpha-2,6-sialyltransferase 2 | CMP-N-acetylneuraminate + GT1aalpha → CMP + GQ1balpha + H+ | Golgi apparatus | - | - | -
Beta-galactoside alpha-2,3-sialyltransferase | CMP-N-acetylneuraminate + N-acetylneuraminosyl-D-galactosyl-N-acetyl-D-galactosaminyl-(N-acetylneuraminosyl)-D-galactosyl-D-glucosylceramide dianion → CMP + GT1a + H+ | Golgi apparatus | - | - | -
Beta-galactoside alpha-2,3-sialyltransferase | CMP-N-acetylneuraminate + Alpha-N-acetylneuraminosyl-(2->3)-beta-D-galactosyl-(1->4)-beta-D-glucosylceramide(1-); GM3 → CMP + GD3 + H+ | Golgi apparatus | - | - | -
Ganglioside O-acetylation | Acetyl-CoA + GD3 → Coenzyme A + 9-O-Acetylated GD3 | Golgi apparatus | - | - | -
Beta-galactoside alpha-2,3-sialyltransferase | CMP-N-acetylneuraminate + GD3 → CMP + GT3 + H+ | Golgi apparatus | - | - | -
Beta-1,4 N-acetylgalactosaminyltransferase | GT3 + UDP-N-acetyl-D-galactosamine → GT2 + H+ + UDP | Golgi apparatus | - | - | -
Beta-1,3-galactosyltransferase 4 | GT2 + UDPgalactose → GT1c + H+ + UDP | Golgi apparatus | 2.4.1.62 | - | -
Alpha-N-acetylgalactosaminide alpha-2,6-sialyltransferase 2 | CMP-N-acetylneuraminate + GT1c → CMP + GQ1c + H+ | Golgi apparatus | 2.4.99.2 | - | -
Beta-galactoside alpha-2,3-sialyltransferase | CMP-N-acetylneuraminate + GQ1c → CMP + GP1c alpha + H+ | Golgi apparatus | - | - | -
Alpha-N-acetylgalactosaminide alpha-2,6-sialyltransferase 2 | CMP-N-acetylneuraminate + GQ1c → CMP + GP1c + H+ | Golgi apparatus | - | - | -
Ganglioside O-acetylation | Acetyl-CoA + GT3 → Coenzyme A + 9-O-Acetylated GT3 | Golgi apparatus | - | - | -
Beta-1,4 N-acetylgalactosaminyltransferase | GD3 + UDP-N-acetyl-D-galactosamine → GD2 + H+ + UDP | Golgi apparatus | 2.4.1.92 | - | -
Beta-1,3-galactosyltransferase 4 | GD2 + UDPgalactose → GD1b + H+ + UDP | Golgi apparatus | 2.4.1.62 | - | -
CMP-N-acetylneuraminate-beta-galactosamide-alpha-2,3-sialyltransferase, Golgi apparatus | CMP-N-acetylneuraminate + GD1b → CMP + GT1b + H+ | Golgi apparatus | 2.4.99.4 | - | -
Beta-galactoside alpha-2,3-sialyltransferase | CMP-N-acetylneuraminate + GT1b → CMP + GQ1b + H+ | Golgi apparatus | - | - | -
Sialytransferase 7 ((alpha-N-acetylneuraminyl 2,3-betagalactosyl-1,3)-N-acetyl galactosaminide alpha-2,6-sialytransferase) F | CMP-N-acetylneuraminate + GT1b → CMP + GQ1balpha + H+ | Golgi apparatus | - | - | -
Sphingomyelin phosphodiesterase 3, neutral membrane (neutral sphingomyelinase II) | H2O + Sphingomyelin betaine → Choline phosphate + N-acylsphingosine + H+ | Golgi apparatus | - | - | -
Sphingomyelin phosphodiesterase | H2O + Sphingomyelin betaine → Choline phosphate + N-acylsphingosine + H+ | extracellular space | - | - | -
Ceramide glucosyltransferase | N-acylsphingosine + UDPglucose → D-glucosyl-N-acylsphingosine + H+ + UDP | endoplasmic reticulum | 2.4.1.80 | - | -
Alkaline Ceramidase 1 (Acer1) Or Alkaline Ceramidase 3 (Acer3) | Ceramide (homo sapiens) + H2O → Rtotal c + Sphingosine cytosol | endoplasmic reticulum | - | - | -
Sphingosine kinase 2 | ATP + Sphingosine cytosol → ADP + Sphingosine 1-phosphate | endoplasmic reticulum | - | - | -
Sphingoid base-phosphate phosphatase (sphinganine 1-phosphatase), endoplasmic reticulum | H2O + Sphingosine 1-phosphate → Phosphate + Sphingosine cytosol | endoplasmic reticulum | 3.1.3.4 | - | -
Sphingosine-1-phosphate lyase | H2O + Sphingosine 1-phosphate → Ethanolamine phosphate + H+ + Hexadecanoate (n-C16:0) | endoplasmic reticulum | - | - | -
Alkaline Ceramidase 2 (Acer2) Or Alkaline Ceramidase 3 (Acer3) | Dihydroceramide (homo sapiens) + H2O → Rtotal c + Sphinganine | Golgi apparatus | - | - | -
Alkaline Ceramidase 3 (Acer3) Or Alkaline Ceramidase 2 (Acer2) | H2O + Phytoceramide → Rtotal c + Phytosphingosine | Golgi apparatus | - | - | -
Alkaline Ceramidase 3 (Acer3) | H2O + Phytoceramide → Rtotal c + Phytosphingosine | endoplasmic reticulum | - | - | -
Beta-Galactosidase, Lysosomal | Ganglioside GM1 (homo sapiens) + H2O → D-Galactose + Ganglioside GM2 (homo sapiens) | compartment l | - | - | -
Hexosaminidase A, Lysosomal | Ganglioside GM2 (homo sapiens) + H2O → N-Acetyl-D-galactosamine + Ganglioside GM3 (homo sapiens) | compartment l | - | - | -
Sialidase, Lysosomal (Neu1) | Ganglioside GM3 (homo sapiens) + H2O → N-Acetylneuraminate + Galactosyl glucosyl ceramide | compartment l | - | - | -
Beta-galactosidase | Galactosyl glucosyl ceramide + H2O → D-Galactose + Glucocerebroside (homo sapiens) | compartment l | - | - | -
Glucosylceramidase | Glucocerebroside (homo sapiens) + H2O → Ceramide (homo sapiens) + D-Glucose | compartment l | - | - | -
Beta-Galactosidase, Lysosomal | GA1 (homo sapiens) + H2O → GA2 (homo sapiens) + D-Galactose | compartment l | - | - | -
Hexosaminidase A;Lysosomal Or Hexosaminidase B;Lysosomal | GA2 (homo sapiens) + H2O → N-Acetyl-D-galactosamine + Galactosyl glucosyl ceramide | compartment l | - | - | -
Beta-Galactosidase, Lysosomal | GD1b (homo sapiens) + H2O → D-Galactose + GD2 (homo sapiens) | compartment l | - | - | -
Hexosaminidase A, Lysosomal | GD2 (homo sapiens) + H2O → N-Acetyl-D-galactosamine + GD3 (homo sapiens) | compartment l | - | - | -
Sialidase, Cytosol (Neu2) | GD1a (homo sapiens) + H2O → N-Acetylneuraminate + Ganglioside GM1 (homo sapiens) | cytosol | - | - | -
Sialidase, Cytosol (Neu2) | Ganglioside GM1 (homo sapiens) + H2O → N-Acetylneuraminate + GA1 (homo sapiens) | cytosol | - | - | -
Sialidase, Cytosol (Neu2) | GT1b (homo sapiens) + H2O → N-Acetylneuraminate + GD1b (homo sapiens) | cytosol | - | - | -
Sialidase, Cytosol (Neu2) | GD1b (homo sapiens) + H2O → N-Acetylneuraminate + Ganglioside GM1 (homo sapiens) | cytosol | - | - | -
Sialidase, Cytosol (Neu2) | Ganglioside GM2 (homo sapiens) + H2O → N-Acetylneuraminate + GA2 (homo sapiens) | cytosol | - | - | -
Sialidase, Plasma Membrane (Neu3) | GD1c (homo sapiens) + H2O → N-Acetylneuraminate + GM1b (homo sapiens) | extracellular space | - | - | -
Sialidase, Plasma Membrane (Neu3) | GM1b (homo sapiens) + H2O → N-Acetylneuraminate + GA1 (homo sapiens) | extracellular space | - | - | -
Sialidase, Nucleus (Neu3 Or Neu1) | GD1a (homo sapiens) + H2O → N-Acetylneuraminate + Ganglioside GM1 (homo sapiens) | nucleus | - | - | -
Sphingosine Kinase 1 | ATP + Phytosphingosine → ADP + H+ + Phytosphingosine-1-Phosphate | cytosol | - | - | -
Sphingosine-1-Phosphate Lyase 1 (Phytosphingosine-1-Phosphate, Cytosol) | Phytosphingosine-1-Phosphate → Ethanolamine phosphate + 2-Hydroxyhexadecanal | cytosol | - | - | -
Sphingosine Kinase 2 | ATP + Sphinganine → ADP + H+ + Sphinganine 1 phosphate | nucleus | - | - | -
Serine C-palmitoyltransferase | H+ + Palmitoyl-CoA (n-C16:0CoA) + L-Serine → 3 Dehydrosphinganine + CO2 + Coenzyme A | endoplasmic reticulum | - | - | -
3-Dehydrosphinganine reductase | 3 Dehydrosphinganine + H+ + Nicotinamide adenine dinucleotide phosphate - reduced → Nicotinamide adenine dinucleotide phosphate + Sphinganine | endoplasmic reticulum | - | - | -
Alkaline ceramidase  ceramide 1   endoplasmic reticulum | Hexacosanoyl CoA n C260CoA + Sphinganine → Ceramide 1 Sphinganinen C260 + Coenzyme A + H+ | endoplasmic reticulum | - | - | -
Ceramide 1 synthase  24C   endoplasmic reticular | Sphinganine + Tetracosanoyl CoA n C240CoA → Ceramide 1 Sphinganinen C240 + Coenzyme A + H+ | endoplasmic reticulum | - | - | -
Alkaline ceramidase  ceramide 1   endoplasmic reticulum | Sphinganine + Tetracosanoyl CoA n C240CoA → Ceramide 1 Sphinganinen C240 + Coenzyme A + H+ | endoplasmic reticulum | - | - | -
Ceramide 1 synthase  26C   endoplasmic reticular | Hexacosanoyl CoA n C260CoA + Sphinganine → Ceramide 1 Sphinganinen C260 + Coenzyme A + H+ | endoplasmic reticulum | - | - | -
Sphinganine phosphate lyase | Sphinganine 1 phosphate → Ethanolamine phosphate + Hexadecanal | endoplasmic reticulum | - | - | -
Mannose  inositol P 2 ceramide  ceramide 1  24C  phospholipase C | H2O + 0.01 Mannose inositol P 2 ceramide ceramide 1 24C yeast specific → Ceramide 1 Sphinganinen C240 + H+ + Mannose inositol P 2 | cytosol | - | - | -
Mannose  inositol P 2 ceramide  ceramide 2  26C  phospholipase C | H2O + 0.01 Mannose inositol P 2 ceramide ceramide 2 26C yeast specific → Ceramide 2 Phytosphingosinen C260 + H+ + Mannose inositol P 2 | cytosol | - | - | -
Mannose  inositol P 2 ceramide  ceramide 3  24C  phospholipase C | H2O + 0.01 Mannose inositol P 2 ceramide ceramide 3 24C yeast specific → Ceramide 3 Phytosphingosinen C240OH + H+ + Mannose inositol P 2 | cytosol | - | - | -
Sphingoid base phosphate phosphatase  sphinganine 1 phosphatase   endoplasmic reticulum | H2O + Sphinganine 1 phosphate → Phosphate + Sphinganine | endoplasmic reticulum | 3.1.3, 3.1.3.-, 3.1.3.4 | - | -
Lactosylceramide 4-alpha-galactosyltransferase | Galactosyl glucosyl ceramide + UDPgalactose → H+ + Trihexosyl ceramide (homo sapiens) + UDP | cytosol | - | - | -
Arylsulfatase A | H2O + Sulfatide galactocerebroside (homo sapiens) → Galactocerebroside (homo sapiens) + H+ + Sulfate | compartment l | - | - | -
Ganglioside O-acetylation | Acetyl-CoA + GD3 (homo sapiens) → Coenzyme A + 9-O-Acetylated GD3 (homo sapiens) | cytosol | - | - | -
Ganglioside O-acetylation | Acetyl-CoA + GT3 (homo sapiens) → Coenzyme A + 9-O-Acetylated GT3 (homo sapiens) | cytosol | - | - | -
Sphingosine-1-phosphate lyase 1 | Sphinganine 1 phosphate → Ethanolamine phosphate + Hexadecanal | endoplasmic reticulum | 4.1.2.27 | - | -
Sphingomyelin phosphodiesterase 3, neutral membrane (neutral sphingomyelinase II) | H2O + Sphingomyelin (homo sapiens) → Choline phosphate + Ceramide (homo sapiens) + H+ | compartment l | - | - | -
Ceramide glucosyltransferase | Ceramide (homo sapiens) + UDPglucose → Glucocerebroside (homo sapiens) + H+ + UDP | endoplasmic reticulum | - | - | -
HMR 0765 | Glucocerebroside (homo sapiens) + UDPgalactose → Galactosyl glucosyl ceramide + H+ + UDP | endoplasmic reticulum | - | - | -
Arylsulfatase A | H2O + Sulfatide galactocerebroside → D-galactosyl-N-acylsphingosine + H+ + Sulfate | compartment l | - | - | -
Galactosylceramide sulfotransferase | D-galactosyl-N-acylsphingosine + 3'-Phosphoadenylyl sulfate → H+ + Adenosine 3',5'-bisphosphate + Sulfatide galactocerebroside | Golgi apparatus | - | - | -
Beta-1,4 N-acetylgalactosaminyltransferase | Galactosyl glucosyl ceramide + UDP-N-acetyl-D-galactosamine → GA2 + H+ + UDP | Golgi apparatus | - | - | -
Beta-1,3-galactosyltransferase 4 | GA2 + UDPgalactose → Gibberellin A1(1-) + H+ + UDP | Golgi apparatus | - | - | -
CMP-N-acetylneuraminate-beta-galactosamide-alpha-2,3-sialyltransferase, Golgi apparatus | CMP-N-acetylneuraminate + Gibberellin A1(1-) → CMP + GM1b + H+ | Golgi apparatus | - | - | -
Alpha-N-acetylgalactosaminide alpha-2,6-sialyltransferase 3 | CMP-N-acetylneuraminate + GM1b → CMP + N-acetylneuraminosyl-D-galactosyl-N-acetyl-D-galactosaminyl-(N-acetylneuraminosyl)-D-galactosyl-D-glucosylceramide dianion + H+ | Golgi apparatus | - | - | -
Beta-galactoside alpha-2,3-sialyltransferase | CMP-N-acetylneuraminate + GM1b → CMP + GD1c + H+ | Golgi apparatus | - | - | -
Alpha-N-acetylgalactosaminide alpha-2,6-sialyltransferase 2 | CMP-N-acetylneuraminate + GA2 → CMP + GM2alpha + H+ | Golgi apparatus | - | - | -
UDP-GlcNAc:betaGal beta-1,3-N-acetylglucosaminyltransferase 3, Golgi apparatus | GM2alpha + UDPgalactose → GM1alpha + H+ + UDP | Golgi apparatus | - | - | -
Alpha-N-acetylgalactosaminide alpha-2,6-sialyltransferase 2 | CMP-N-acetylneuraminate + GM1alpha → CMP + GD1beta + H+ | Golgi apparatus | - | - | -
N-acetylgalactosaminidase, beta- | Beta GalNAc globoside + H+ + UDP → Globoside + UDP-N-acetyl-D-galactosamine | compartment l | - | - | -
N-acetylgalactosaminidase, alpha- | Alpha GalNAc globoside + H+ + UDP → Globoside + UDP-N-acetyl-D-galactosamine | compartment l | - | - | -
Sphingomyelin phosphodiesterase 3, neutral membrane (neutral sphingomyelinase II) | H2O + Sphingomyelin betaine → Choline phosphate + N-acylsphingosine + H+ | compartment l | - | - | -
Alpha-Galactosidase, Lysosomal | H2O + Trihexosyl ceramide (homo sapiens) → D-Galactose + Galactosyl glucosyl ceramide | compartment l | - | - | -
Sialidase, Plasma Membrane (Neu3) | GD1a (homo sapiens) + H2O → N-Acetylneuraminate + Ganglioside GM1 (homo sapiens) | extracellular space | - | - | -
Sialidase, Plasma Membrane (Neu3) | GQ1b (homo sapiens) + H2O → N-Acetylneuraminate + GT1b (homo sapiens) | extracellular space | - | - | -
Sialidase, Plasma Membrane (Neu3) | GT1b (homo sapiens) + H2O → N-Acetylneuraminate + GD1b (homo sapiens) | extracellular space | - | - | -
Sialidase, Plasma Membrane (Neu3) | GD1b (homo sapiens) + H2O → N-Acetylneuraminate + Ganglioside GM1 (homo sapiens) | extracellular space | - | - | -
Sialidase, Plasma Membrane (Neu3) | GD2 (homo sapiens) + H2O → N-Acetylneuraminate + Ganglioside GM2 (homo sapiens) | extracellular space | - | - | -
Hexosaminidase A, Plasma Membrane | Ganglioside GM2 (homo sapiens) + H2O → N-Acetyl-D-galactosamine + Ganglioside GM3 (homo sapiens) | extracellular space | - | - | -
Alpha-N-Acetylneuraminate Alpha-2, 8-Sialyltransferase | CMP-N-acetylneuraminate + Ganglioside GM3 (homo sapiens) → CMP + GD3 (homo sapiens) + H+ | extracellular space | - | - | -
Sialidase, Plasma Membrane (Neu3) | GD3 (homo sapiens) + H2O → N-Acetylneuraminate + Ganglioside GM3 (homo sapiens) | extracellular space | - | - | -
Sialidase, Plasma Membrane (Neu3) | Ganglioside GM3 (homo sapiens) + H2O → N-Acetylneuraminate + Galactosyl glucosyl ceramide | extracellular space | - | - | -
Beta-Galactosidase, Plasma Membrane | Galactosyl glucosyl ceramide + H2O → D-Galactose + Glucocerebroside (homo sapiens) | extracellular space | - | - | -
Beta-Glucosidase, Plasma Membrane (Gba2) | Glucocerebroside (homo sapiens) + H2O → Ceramide (homo sapiens) + D-Glucose | extracellular space | - | - | -
Sphingomyelin Synthase 2 | Ceramide (homo sapiens) + Phosphatidylcholine (homo sapiens) → Diacylglycerol (homo sapiens) + Sphingomyelin (homo sapiens) | extracellular space | - | - | -
Sphingosine Kinase 2 | ATP + Sphingosine cytosol → ADP + H+ + Sphingosine 1-phosphate | nucleus | - | - | -
Ceramide Cholinephosphotransferase | CDPcholine + Ceramide (homo sapiens) → CMP + H+ + Sphingomyelin (homo sapiens) | endoplasmic reticulum | - | - | -
Phosphatidate Phosphatase | H2O + Sphingosine 1-phosphate → Phosphate + Sphingosine cytosol | extracellular space | - | - | -
Sphingomyelin phosphodiesterase 3, neutral membrane (neutral sphingomyelinase II) | H2O + Sphingomyelin (homo sapiens) → Choline phosphate + Ceramide (homo sapiens) + H+ | Golgi apparatus | - | - | -
Sphingomyelin Synthase 1 Or Sphingomyelin Synthase 2 | Ceramide (homo sapiens) + Phosphatidylcholine (homo sapiens) → Diacylglycerol (homo sapiens) + Sphingomyelin (homo sapiens) | Golgi apparatus | - | - | -
Sphingomyelin Synthase | Ceramide (homo sapiens) + Phosphatidylcholine (homo sapiens) → Diacylglycerol (homo sapiens) + Sphingomyelin (homo sapiens) | nucleus | - | - | -
Neutral Sphingomyelinase | H2O + Sphingomyelin (homo sapiens) → Choline phosphate + Ceramide (homo sapiens) + H+ | nucleus | - | - | -